Gordonibacter_pamelaeae_7_10_1_bT_DSM_19378 (opencobra/cobratoolbox), a genome-scale metabolic model of Gordonibacter pamelaeae: subsystems with one or two reactions

Tyrosine metabolism
- H+ + 5-Carboxy-2-oxohept-3-enedioate -> CO2 + 2-Hydroxyhepta-2-4-dienedioate in the cytosol. 5 carboxy 2 oxohept 3 enedioate decarboxylation, encoded by 657308.3.peg.694.
- 2-Oxoglutarate + L-tyrosine <-> L-glutamate(1-) + 3-(4-hydroxyphenyl)pyruvate in the cytosol. tyrosine transaminase (EC 2.6.1.1, 2.6.1.5, 2.6.1.57), encoded by 657308.3.peg.2067 or 657308.3.peg.2640.

Tropane, piperidine and pyridine alkaloid biosynthesis
- L-allysine -> H+ + H2O + 1-piperideine-6-carboxylate in the cytosol. 2-Aminoadipate 6-semialdehyde (EC 1.2.1.31, 1.4.1.18), no gene assigned.

Pentose and glucuronate interconversions
- NADP+ + L-arabinitol <-> H+ + NADPH + L-arabinose in the cytosol. L-arabinitol:NADP oxidoreductase, encoded by 657308.3.peg.2341.
- H2O + 2 NAD+ + UDPglucose <-> 3 H+ + 2 NADH + UDP-D-glucuronate in the cytosol. UDPglucoseNAD+ oxidoreductase, encoded by 657308.3.peg.1312 or 657308.3.peg.1623 or 657308.3.peg.443.

beta-Alanine metabolism
- H2O + NAD+ + 4-Aminobutanal -> 2 H+ + NADH + 4-Aminobutanoate in the cytosol. Aminobutyraldehyde dehydrogenase (EC 1.2.1.-, 1.2.1.19, 1.2.1.3), encoded by 657308.3.peg.358 or 657308.3.peg.461.
- NADP+ + H2O + 4-Aminobutanal <-> 2 H+ + NADPH + 4-Aminobutanoate in the cytosol. 4-Aminobutyraldehyde:nad[c]+ oxidoreductase, encoded by 657308.3.peg.358 or 657308.3.peg.461.

Butanoate metabolism
- H+ + NADH + crotonoyl-CoA(4-) <-> NAD+ + Butanoyl-CoA in the cytosol. acyl-CoA dehydrogenase (butanoyl-CoA) (EC 1.3.1.44, 1.3.1.9, 1.3.99.2), encoded by 657308.3.peg.1999.

Glutathione metabolism
- H2O + L-cysteinylglycine -> Glycine + L-cysteine in the cytosol. alanyl aminopeptidase (cys-gly) (EC 3.4.11.1, 3.4.11.2, 3.4.11.23), encoded by 657308.3.peg.1139 or 657308.3.peg.1296 or 657308.3.peg.1657 or 657308.3.peg.577.

Biotin metabolism
- Diphosphate + Biotinyl-5'-AMP -> H+ + ATP + Biotin in the cytosol. biotin-[acetyl-CoA-carboxylase] ligase, irreversible, encoded by 657308.3.peg.477.
- ATP + Holocarboxylase (biotin covalent bound to Lys residue of apoC) + Bicarbonate -> H+ + phosphate + Carboxybiotin-carboxyl-carrier protein + ADP in the cytosol. biotin-carboxyl-carrier-protein:carbon-dioxide ligase (ADP-forming), encoded by 657308.3.peg.2074 and 657308.3.peg.2075 and 657308.3.peg.342 and 657308.3.peg.477.

Cholesterol metabolism
- Dimethylallyl diphosphate + Isopentenyl diphosphate -> Diphosphate + Geranyl diphosphate in the cytosol. dimethylallyltranstransferase (EC 2.5.1.1), encoded by 657308.3.peg.1096.
- Isopentenyl diphosphate + Geranyl diphosphate -> Diphosphate + Farnesyl diphosphate in the cytosol. geranyltranstransferase (EC 2.5.1.10), encoded by 657308.3.peg.1096.

Fructose and mannose metabolism
- D-Fructose 1-phosphate <-> D-Glyceraldehyde + Dihydroxyacetone phosphate in the cytosol. D-Fructose 1-phosphate D-glyceraldehyde-3-phosphate-lyase (EC 4.1.2.13), encoded by 657308.3.peg.2521.
- L-Rhamnulose 1-phosphate <-> Dihydroxyacetone phosphate + (S)-lactaldehyde in the cytosol. Rhamnulose-1-phosphate aldolase (EC 4.1.2.19), encoded by 657308.3.peg.2611.

Galactose metabolism
- H+ + UTP + D-Glucose 1-phosphate <-> Diphosphate + UDPglucose in the cytosol. UTP-glucose-1-phosphate uridylyltransferase, encoded by 657308.3.peg.413.
- UDPglucose <-> UDP-D-galactose(2-) in the cytosol. UDPglucose 4-epimerase (EC 5.1.3.2), encoded by 657308.3.peg.940.

tRNA Charging
- H+ + NADPH + L-Glutamyl-tRNA(Glu) -> NADP+ + L-Glutamate 1-semialdehyde + tRNA (Glu) in the cytosol. glutamyl-tRNA reductase (EC 1.2.1.70), encoded by 657308.3.peg.1230.
- L-glutamate(1-) + ATP + tRNA (Glu) -> AMP + Diphosphate + L-Glutamyl-tRNA(Glu) in the cytosol. Glutamyl-tRNA synthetase (EC 6.1.1, 6.1.1.17, 6.1.1.24), encoded by 657308.3.peg.1874.

Tetrahydrobiopterin metabolism
- H2O + GTP -> H+ + Formate + 7,8-dihydroneopterin 3'-triphosphate(4-) in the cytosol. GTP cyclohydrolase I (EC 3.5.4.16), encoded by 657308.3.peg.2220.

Miscellaneous
- H2O + CO2 <-> H+ + Bicarbonate in the cytosol. carboxylic acid dissociation, encoded by 657308.3.peg.635.

Benzoate degradation
- H+ + cis,cis-Muconate <-> mucolactone in the cytosol. muconate cycloisomerase (EC 5.5.1.1), encoded by 657308.3.peg.2150.

Oxidative phosphorylation
- H2O + Diphosphate -> H+ + 2 phosphate in the cytosol. inorganic diphosphatase (EC 3.6.1.1), encoded by 657308.3.peg.2821.

ROS detoxification
- Reduced thioredoxin + Hydrogen peroxide -> 2 H2O + Oxidized thioredoxin in the cytosol. hydrogen peroxide reductase (thioredoxin) (EC 1.11.1.15, 1.11.1.16), encoded by 657308.3.peg.2412.
- 2 Hydrogen peroxide -> 2 H2O + O2 in the cytosol. hydrogen-peroxide:hydrogen-peroxide oxidoreductase EC:1.11.1.6, encoded by 657308.3.peg.753.